De Novo Triacylglycerol Biosynthesis TG(8:0/18:0/19:0) (PW160360)

Organism: Bos taurus
Category: Metabolic
Propagated by homology from PW027755

Description
A triglyceride (TG, triacylglycerol, TAG, or triacylglyceride) is an ester derived from glycerol and three fatty acids. Triglycerides are the main constituents of body fat in humans and other animals, as well as vegetable fat. They are also present in the blood to enable the bidirectional transference of adipose fat and blood glucose from the liver, and are a major component of human skin oils. (Wikipedia) De novo biosynthesis of triglycerides is also known as the phosphatidic acid pathway, and it is mainly associated with the liver and adipose tissue. All membrane-localized enzymes are coloured dark green in the image. First, dihydroxyacetone phosphate (or glycerone phosphate) from glycolysis is used by the cytosolic enzyme glycerol-3-phosphate dehydrogenase [NAD(+)] to synthesize sn-glycerol 3-phosphate. Second, the mitochondrial outer membrane enzyme glycerol-3-phosphate acyltransferase esterifies an acyl-group to the sn-1 position of sn-glycerol 3-phosphate to form 1-acyl-sn-glycerol 3-phosphate (lysophosphatidic acid or LPA). The next three steps are localized to the endoplasmic reticulum membrane. The enzyme 1-acyl-sn-glycerol-3-phosphate acyltransferase converts LPA into phosphatidic acid (1,2-diacyl-sn-glycerol 3-phosphate) by esterifying an acyl-group to the sn-2 position of the glycerol backbone. Next, magnesium-dependent phosphatidate phosphatase catalyzes the conversion of phosphatidic acid into diacylglycerol. Last, the enzyme diacylglycerol O-acyltransferase synthesizes triacylglycerol from diacylglycerol and a fatty acyl-CoA.

Proteins
Glycerol-3-phosphate dehydrogenase [NAD(+)], cytoplasmic (GPD1, Q5EA88)

Metabolites
Coenzyme A; DG(8:0/18:0/0:0); Dihydroxyacetone phosphate; Glycerol 3-phosphate; Hydrogen Ion; LysoPA(8:0/0:0); NAD; NADH; Nonadecanoyl-CoA; Octanoyl-CoA; PA(8:0/18:0); Phosphate; Stearoyl-CoA; TG(8:0/18:0/19:0); Water

Reactions among these elements
1. Dihydroxyacetone phosphate + NADH => Glycerol 3-phosphate + NAD; catalysed by Glycerol-3-phosphate dehydrogenase [NAD(+)], cytoplasmic (GPD1)
2. Octanoyl-CoA + Glycerol 3-phosphate => Coenzyme A + LysoPA(8:0/0:0); catalysed by Glycerol-3-phosphate acyltransferase (GNPAT)
3. LysoPA(8:0/0:0) + Stearoyl-CoA => Coenzyme A + PA(8:0/18:0); catalysed by 1-Acyl-sn-glycerol-3-phosphate acyltransferase (AGPAT1)
4. PA(8:0/18:0) + Water => DG(8:0/18:0/0:0) + Phosphate; catalysed by Phosphatidate phosphatase
5. DG(8:0/18:0/0:0) + Nonadecanoyl-CoA => TG(8:0/18:0/19:0) + Coenzyme A; catalysed by Diacylglycerol O-acyltransferase